A KEGG organism pathway
Organism: Enterobacter sp. JJBC (Prokaryotes > Bacteria > Enterobacteria > Enterobacter)
Genes are placed on KEGG's reference pathway by orthology. The organism may not use every step.
Only part of this genome's gene assignments is listed here. (part 1 of 2)

Reaction sequence 1
1. Pyruvate <=> (S)-2-Acetolactate. (S)-2-Acetolactate + CO2 <=> 2 Pyruvate (R00226, EC 2.2.1.6). Catalysed by acetolactate synthase I/III small subunit: ilvN (RY075_00185), ilvN (RY075_04210); acetolactate synthase II small subunit: ilvM (RY075_22400).
2. (S)-2-Acetolactate <=> 3-Hydroxy-3-methyl-2-oxobutanoic acid (R05071, EC 1.1.1.86). Catalysed by ketol-acid reductoisomerase: ilvC (RY075_22375).
3. 3-Hydroxy-3-methyl-2-oxobutanoic acid <=> (R)-2,3-Dihydroxy-3-methylbutanoate. (R)-2,3-Dihydroxy-3-methylbutanoate + NADP+ <=> 3-Hydroxy-3-methyl-2-oxobutanoic acid + NADPH + H+ (R04440, EC 1.1.1.86). Catalysed by ketol-acid reductoisomerase: ilvC.
* Alternative to steps 2-3: (S)-2-Acetolactate => (R)-2,3-Dihydroxy-3-methylbutanoate. (R)-2,3-Dihydroxy-3-methylbutanoate + NADP+ <=> (S)-2-Acetolactate + NADPH + H+ (R04439, EC 1.1.1.86). Catalysed by ketol-acid reductoisomerase: ilvC.
4. (R)-2,3-Dihydroxy-3-methylbutanoate <=> 3-Methyl-2-oxobutanoic acid. (R)-2,3-Dihydroxy-3-methylbutanoate <=> 3-Methyl-2-oxobutanoic acid + H2O (R04441, EC 4.2.1.9). Catalysed by dihydroxy-acid dehydratase: ilvD (RY075_22390).
5. 3-Methyl-2-oxobutanoic acid <=> L-Valine. L-Valine + 2-Oxoglutarate <=> 3-Methyl-2-oxobutanoic acid + L-Glutamate (R01214, EC 2.6.1.42). Catalysed by branched-chain amino acid aminotransferase: ilvE (RY075_22395).
6. New starting compound: 2-Oxobutanoate <=> (S)-2-Aceto-2-hydroxybutanoate. Pyruvate + 2-Oxobutanoate <=> (S)-2-Aceto-2-hydroxybutanoate + CO2 (R08648, EC 2.2.1.6). Catalysed by acetolactate synthase I/III small subunit: ilvN; acetolactate synthase II small subunit: ilvM.
7. (S)-2-Aceto-2-hydroxybutanoate <=> (R)-3-Hydroxy-3-methyl-2-oxopentanoate (R05069, EC 1.1.1.86). Catalysed by ketol-acid reductoisomerase: ilvC.
8. (R)-3-Hydroxy-3-methyl-2-oxopentanoate <=> (R)-2,3-Dihydroxy-3-methylpentanoate. (R)-2,3-Dihydroxy-3-methylpentanoate + NADP+ <=> (R)-3-Hydroxy-3-methyl-2-oxopentanoate + NADPH + H+ (R05068, EC 1.1.1.86). Catalysed by ketol-acid reductoisomerase: ilvC.
9. (R)-2,3-Dihydroxy-3-methylpentanoate <=> (S)-3-Methyl-2-oxopentanoic acid. (R)-2,3-Dihydroxy-3-methylpentanoate <=> (S)-3-Methyl-2-oxopentanoic acid + H2O (R05070, EC 4.2.1.9). Catalysed by dihydroxy-acid dehydratase: ilvD.
10. (S)-3-Methyl-2-oxopentanoic acid <=> L-Isoleucine. L-Isoleucine + 2-Oxoglutarate <=> (S)-3-Methyl-2-oxopentanoic acid + L-Glutamate (R02199, EC 2.6.1.42). Catalysed by branched-chain amino acid aminotransferase: ilvE.

Reaction sequence 2 (genes listed for only part of it)
1. L-Glutamate <=> L-Glutamyl-tRNA(Glu). tRNA(Glu) + L-Glutamate + ATP <=> L-Glutamyl-tRNA(Glu) + Diphosphate + AMP (R05578, EC 6.1.1.17). Catalysed by glutamyl-tRNA synthetase: gltX (RY075_16290).
2. L-Glutamyl-tRNA(Glu) <=> (S)-4-Amino-5-oxopentanoate. L-Glutamyl-tRNA(Glu) + NADPH + H+ <=> (S)-4-Amino-5-oxopentanoate + tRNA(Glu) + NADP+ (R04109, EC 1.2.1.70). Catalysed by glutamyl-tRNA reductase: hemA (RY075_13440).
3. (S)-4-Amino-5-oxopentanoate <=> 5-Aminolevulinate. Reaction R02272.
4. 5-Aminolevulinate <=> Porphobilinogen. 2 5-Aminolevulinate <=> Porphobilinogen + 2 H2O (R00036, EC 4.2.1.24). Catalysed by porphobilinogen synthase: hemB (RY075_05170).
5. Porphobilinogen <=> Hydroxymethylbilane. 4 Porphobilinogen + H2O <=> Hydroxymethylbilane + 4 Ammonia (R00084, EC 2.5.1.61). Catalysed by hydroxymethylbilane synthase: hemC (RY075_00975).
6. Hydroxymethylbilane <=> Uroporphyrinogen III. Hydroxymethylbilane <=> Uroporphyrinogen III + H2O (R03165, EC 4.2.1.75). Catalysed by uroporphyrinogen-III synthase: hemD (RY075_00970).
7. Uroporphyrinogen III <=> Coproporphyrinogen III. Uroporphyrinogen III <=> Coproporphyrinogen III + 4 CO2 (R03197, EC 4.1.1.37). Catalysed by uroporphyrinogen decarboxylase: hemE (RY075_01385).
8. Coproporphyrinogen III <=> Protoporphyrinogen IX. Coproporphyrinogen III + Oxygen <=> Protoporphyrinogen IX + 2 CO2 + 2 H2O (R03220, EC 1.3.3.3). Catalysed by coproporphyrinogen III oxidase: hemF (RY075_16425). Alternatively: Coproporphyrinogen III + 2 S-Adenosyl-L-methionine <=> Protoporphyrinogen IX + 2 CO2 + 2 L-Methionine + 2 5'-Deoxyadenosine (R06895, EC 1.3.98.3). Catalysed by oxygen-independent coproporphyrinogen III oxidase: hemN (RY075_22970).
9. Protoporphyrinogen IX <=> Protoporphyrin. Protoporphyrinogen IX + 3 Quinone <=> Protoporphyrin + 3 Hydroquinone (R09489, EC 1.3.5.3). Catalysed by menaquinone-dependent protoporphyrinogen oxidase: hemG (RY075_22125).
10. Protoporphyrin <=> Heme. Protoporphyrin + Fe2+ <=> Heme + 2 H+ (R00310, EC 4.98.1.1). Catalysed by protoporphyrin/coproporphyrin ferrochelatase: hemH (RY075_05745).

Reaction sequence 3 (genes listed for only part of it)
1. 5-Phospho-alpha-D-ribose 1-diphosphate <=> 1-(5-Phospho-D-ribosyl)-ATP. 1-(5-Phospho-D-ribosyl)-ATP + Diphosphate <=> ATP + 5-Phospho-alpha-D-ribose 1-diphosphate (R01071, EC 2.4.2.17). Catalysed by ATP phosphoribosyltransferase: hisG (RY075_14890).
2. 1-(5-Phospho-D-ribosyl)-ATP <=> Phosphoribosyl-AMP. 1-(5-Phospho-D-ribosyl)-ATP + H2O <=> Phosphoribosyl-AMP + Diphosphate (R04035, EC 3.6.1.31). Catalysed by phosphoribosyl-AMP cyclohydrolase / phosphoribosyl-ATP pyrophosphohydrolase: hisIE (RY075_14925).
3. Phosphoribosyl-AMP <=> 5-(5-Phospho-D-ribosylaminoformimino)-1-(5-phosphoribosyl)-imidazole-4-carboxamide. Phosphoribosyl-AMP + H2O <=> 5-(5-Phospho-D-ribosylaminoformimino)-1-(5-phosphoribosyl)-imidazole-4-carboxamide (R04037, EC 3.5.4.19). Catalysed by phosphoribosyl-AMP cyclohydrolase / phosphoribosyl-ATP pyrophosphohydrolase: hisIE.
4. 5-(5-Phospho-D-ribosylaminoformimino)-1-(5-phosphoribosyl)-imidazole-4-carboxamide <=> N-(5'-Phospho-D-1'-ribulosylformimino)-5-amino-1-(5''-phospho-D-ribosyl)-4-imidazolecarboxamide. Reaction R04640.
5. N-(5'-Phospho-D-1'-ribulosylformimino)-5-amino-1-(5''-phospho-D-ribosyl)-4-imidazolecarboxamide <=> D-erythro-1-(Imidazol-4-yl)glycerol 3-phosphate. N-(5'-Phospho-D-1'-ribulosylformimino)-5-amino-1-(5''-phospho-D-ribosyl)-4-imidazolecarboxamide + L-Glutamine <=> D-erythro-1-(Imidazol-4-yl)glycerol 3-phosphate + 1-(5'-Phosphoribosyl)-5-amino-4-imidazolecarboxamide + L-Glutamate (R04558, EC 4.3.2.10). Catalysed by imidazole glycerol-phosphate synthase subunit HisF: hisF (RY075_14920); imidazole glycerol-phosphate synthase subunit HisH: hisH (RY075_14910).
6. D-erythro-1-(Imidazol-4-yl)glycerol 3-phosphate <=> 3-(Imidazol-4-yl)-2-oxopropyl phosphate. D-erythro-1-(Imidazol-4-yl)glycerol 3-phosphate <=> 3-(Imidazol-4-yl)-2-oxopropyl phosphate + H2O (R03457, EC 4.2.1.19). Catalysed by imidazoleglycerol-phosphate dehydratase / histidinol-phosphatase: hisB (RY075_14905).
7. 3-(Imidazol-4-yl)-2-oxopropyl phosphate <=> L-Histidinol phosphate. L-Histidinol phosphate + 2-Oxoglutarate <=> 3-(Imidazol-4-yl)-2-oxopropyl phosphate + L-Glutamate (R03243, EC 2.6.1.9). Catalysed by histidinol-phosphate aminotransferase: hisC (RY075_14900).
8. L-Histidinol phosphate <=> L-Histidinol. L-Histidinol phosphate + H2O <=> L-Histidinol + Orthophosphate (R03013, EC 3.1.3.15). Catalysed by imidazoleglycerol-phosphate dehydratase / histidinol-phosphatase: hisB.
9. L-Histidinol <=> L-Histidinal. L-Histidinol + NAD+ <=> L-Histidinal + NADH + H+ (R03012, EC 1.1.1.23). Catalysed by histidinol dehydrogenase: hisD (RY075_14895).
10. L-Histidinal <=> L-Histidine. L-Histidinal + H2O + NAD+ <=> L-Histidine + NADH + H+ (R01163, EC 1.1.1.23). Catalysed by histidinol dehydrogenase: hisD.

Reaction sequence 4 (genes listed for only part of it)
1. Chorismate <=> Isochorismate (R01717, EC 5.4.4.2). Catalysed by menaquinone-specific isochorismate synthase: menF (RY075_15830).
2. Isochorismate <=> 2-Succinyl-5-enolpyruvyl-6-hydroxy-3-cyclohexene-1-carboxylate. Isochorismate + 2-Oxoglutarate <=> 2-Succinyl-5-enolpyruvyl-6-hydroxy-3-cyclohexene-1-carboxylate + CO2 (R08165, EC 2.2.1.9). Catalysed by 2-succinyl-5-enolpyruvyl-6-hydroxy-3-cyclohexene-1-carboxylate synthase: menD (RY075_15825).
3. 2-Succinyl-5-enolpyruvyl-6-hydroxy-3-cyclohexene-1-carboxylate <=> (1R,6R)-6-Hydroxy-2-succinylcyclohexa-2,4-diene-1-carboxylate. Reaction R08166.
4. (1R,6R)-6-Hydroxy-2-succinylcyclohexa-2,4-diene-1-carboxylate <=> 2-Succinylbenzoate. 2-Succinylbenzoate + H2O <=> (1R,6R)-6-Hydroxy-2-succinylcyclohexa-2,4-diene-1-carboxylate (R04031, EC 4.2.1.113). Catalysed by o-succinylbenzoate synthase: menC (RY075_15810).
5. 2-Succinylbenzoate <=> 2-Succinylbenzoyl-CoA. ATP + 2-Succinylbenzoate + CoA <=> AMP + Diphosphate + 2-Succinylbenzoyl-CoA (R04030, EC 6.2.1.26). Catalysed by o-succinylbenzoate---CoA ligase: menE (RY075_15805).
6. 2-Succinylbenzoyl-CoA <=> 1,4-Dihydroxy-2-naphthoyl-CoA. 2-Succinylbenzoyl-CoA <=> 1,4-Dihydroxy-2-naphthoyl-CoA + H2O (R07263, EC 4.1.3.36). Catalysed by naphthoate synthase: menB (RY075_15815).
7. 1,4-Dihydroxy-2-naphthoyl-CoA <=> 1,4-Dihydroxy-2-naphthoate. 1,4-Dihydroxy-2-naphthoyl-CoA + H2O <=> 1,4-Dihydroxy-2-naphthoate + CoA (R07262, EC 3.1.2.28). Catalysed by 1,4-dihydroxy-2-naphthoyl-CoA hydrolase: menI (RY075_09650).
8. 1,4-Dihydroxy-2-naphthoate + all-trans-Polyprenyl diphosphate <=> Demethylmenaquinol. all-trans-Polyprenyl diphosphate + 1,4-Dihydroxy-2-naphthoate <=> Demethylmenaquinol + Diphosphate + CO2 (R10757, EC 2.5.1.74). Catalysed by 1,4-dihydroxy-2-naphthoate polyprenyltransferase: menA (RY075_22635).
9. Demethylmenaquinol <=> Menaquinol. Reaction R09736.

Reaction sequence 5 (genes listed for only part of it)
1. Phosphoenolpyruvate + D-Erythrose 4-phosphate <=> 2-Dehydro-3-deoxy-D-arabino-heptonate 7-phosphate. Phosphoenolpyruvate + D-Erythrose 4-phosphate + H2O <=> 2-Dehydro-3-deoxy-D-arabino-heptonate 7-phosphate + Orthophosphate (R01826, EC 2.5.1.54). Catalysed by 3-deoxy-7-phosphoheptulonate synthase: aroG (RY075_07005), aroH (RY075_09610), aroF (RY075_17345).
2. 2-Dehydro-3-deoxy-D-arabino-heptonate 7-phosphate <=> 3-Dehydroquinate. 2-Dehydro-3-deoxy-D-arabino-heptonate 7-phosphate <=> 3-Dehydroquinate + Orthophosphate (R03083, EC 4.2.3.4). Catalysed by 3-dehydroquinate synthase: aroB (RY075_21430).
3. 3-Dehydroquinate <=> 3-Dehydroshikimate. 3-Dehydroquinate <=> 3-Dehydroshikimate + H2O (R03084, EC 4.2.1.10). Catalysed by 3-dehydroquinate dehydratase II: aroQ (RY075_20875).
4. 3-Dehydroshikimate <=> Shikimate. Reaction R02413.
5. Shikimate <=> Shikimate 3-phosphate. ATP + Shikimate <=> ADP + Shikimate 3-phosphate (R02412, EC 2.7.1.71). Catalysed by shikimate kinase: aroL (RY075_05250), aroK (RY075_21435).
6. Shikimate 3-phosphate <=> 5-O-(1-Carboxyvinyl)-3-phosphoshikimate. Phosphoenolpyruvate + Shikimate 3-phosphate <=> Orthophosphate + 5-O-(1-Carboxyvinyl)-3-phosphoshikimate (R03460, EC 2.5.1.19). Catalysed by 3-phosphoshikimate 1-carboxyvinyltransferase: aroA (RY075_07925).
7. 5-O-(1-Carboxyvinyl)-3-phosphoshikimate <=> Chorismate. 5-O-(1-Carboxyvinyl)-3-phosphoshikimate <=> Chorismate + Orthophosphate (R01714, EC 4.2.3.5). Catalysed by chorismate synthase: aroC (RY075_16145).

Reaction sequence 6 (genes listed for only part of it)
1. Chorismate <=> 4-Hydroxybenzoate. Reaction R01302.
2. 4-Hydroxybenzoate + all-trans-Polyprenyl diphosphate <=> 4-Hydroxy-3-polyprenylbenzoate. all-trans-Polyprenyl diphosphate + 4-Hydroxybenzoate <=> 4-Hydroxy-3-polyprenylbenzoate + Diphosphate (R05000, EC 2.5.1.39). Catalysed by 4-hydroxybenzoate polyprenyltransferase: ubiA (RY075_01565).
3. 4-Hydroxy-3-polyprenylbenzoate <=> 2-Polyprenylphenol. Reaction R04985.
4. 2-Polyprenylphenol <=> 2-Polyprenyl-6-hydroxyphenol. 2-Polyprenylphenol + NADPH + H+ + Oxygen <=> 2-Polyprenyl-6-hydroxyphenol + NADP+ + H2O (R08768, EC 1.14.13.240). Catalysed by 2-polyprenylphenol 6-hydroxylase: ubiI (RY075_18970).
5. 2-Polyprenyl-6-hydroxyphenol <=> 2-Polyprenyl-6-methoxyphenol. 2-Polyprenyl-6-hydroxyphenol + S-Adenosyl-L-methionine <=> 2-Polyprenyl-6-methoxyphenol + S-Adenosyl-L-homocysteine (R08769, EC 2.1.1.222). Catalysed by 2-polyprenyl-6-hydroxyphenyl methylase / 3-demethylubiquinone-9 3-methyltransferase: ubiG (RY075_15725).
6. 2-Polyprenyl-6-methoxyphenol <=> 2-Methoxy-6-all-trans-polyprenyl-1,4-benzoquinol. 2-Polyprenyl-6-methoxyphenol + Oxygen <=> 2-Methoxy-6-all-trans-polyprenyl-1,4-benzoquinol + H2O (R12658, EC 1.14.13.-). Catalysed by 2-octaprenyl-6-methoxyphenol hydroxylase: ubiH (RY075_18975).
7. 2-Methoxy-6-all-trans-polyprenyl-1,4-benzoquinol <=> 5-Methoxy-2-methyl-3-(all-trans-polyprenyl)benzene-1,4-diol. Reaction R09737.
8. 5-Methoxy-2-methyl-3-(all-trans-polyprenyl)benzene-1,4-diol <=> 3-Demethylubiquinol. 5-Methoxy-2-methyl-3-(all-trans-polyprenyl)benzene-1,4-diol + Reduced acceptor + Oxygen <=> 3-Demethylubiquinol + Acceptor + H2O (R12067, EC 1.14.99.60). Catalysed by 3-demethoxyubiquinol 3-hydroxylase: ubiF (RY075_06645).
9. 3-Demethylubiquinol <=> Ubiquinol. S-Adenosyl-L-methionine + 3-Demethylubiquinol <=> S-Adenosyl-L-homocysteine + Ubiquinol (R12657, EC 2.1.1.64). Catalysed by 2-polyprenyl-6-hydroxyphenyl methylase / 3-demethylubiquinone-9 3-methyltransferase: ubiG.

Reaction sequence 7
1. L-Aspartate <=> 4-Phospho-L-aspartate. ATP + L-Aspartate <=> ADP + 4-Phospho-L-aspartate (R00480, EC 2.7.2.4). Catalysed by aspartate kinase: lysC (RY075_01495); bifunctional aspartokinase / homoserine dehydrogenase 1: thrA (RY075_03925).
2. 4-Phospho-L-aspartate <=> L-Aspartate 4-semialdehyde. L-Aspartate 4-semialdehyde + Orthophosphate + NADP+ <=> 4-Phospho-L-aspartate + NADPH + H+ (R02291, EC 1.2.1.11). Catalysed by aspartate-semialdehyde dehydrogenase: asd (RY075_21620).
3. L-Aspartate 4-semialdehyde <=> L-Homoserine. L-Homoserine + NAD+ <=> L-Aspartate 4-semialdehyde + NADH + H+ (R01773, EC 1.1.1.3). Catalysed by bifunctional aspartokinase / homoserine dehydrogenase 1: thrA. Alternatively: L-Homoserine + NADP+ <=> L-Aspartate 4-semialdehyde + NADPH + H+ (R01775, EC 1.1.1.3). Catalysed by bifunctional aspartokinase / homoserine dehydrogenase 1: thrA.
4. L-Homoserine <=> O-Phospho-L-homoserine. ATP + L-Homoserine <=> ADP + O-Phospho-L-homoserine (R01771, EC 2.7.1.39). Catalysed by homoserine kinase: thrB (RY075_03930).
5. O-Phospho-L-homoserine <=> L-Threonine. O-Phospho-L-homoserine + H2O <=> L-Threonine + Orthophosphate (R01466, EC 4.2.3.1). Catalysed by threonine synthase: thrC (RY075_03935).

Reaction sequence 8 (genes listed for only part of it)
1. D-Glyceraldehyde 3-phosphate + Pyruvate <=> 1-Deoxy-D-xylulose 5-phosphate. Pyruvate + D-Glyceraldehyde 3-phosphate <=> 1-Deoxy-D-xylulose 5-phosphate + CO2 (R05636, EC 2.2.1.7). Catalysed by 1-deoxy-D-xylulose-5-phosphate synthase: dxs (RY075_05410).
2. 1-Deoxy-D-xylulose 5-phosphate <=> 2-C-Methyl-D-erythritol 4-phosphate. 2-C-Methyl-D-erythritol 4-phosphate + NADP+ <=> 1-Deoxy-D-xylulose 5-phosphate + NADPH + H+ (R05688, EC 1.1.1.267). Catalysed by 1-deoxy-D-xylulose-5-phosphate reductoisomerase: ispC (RY075_04670).
3. 2-C-Methyl-D-erythritol 4-phosphate <=> 4-(Cytidine 5'-diphospho)-2-C-methyl-D-erythritol. Reaction R05633.
4. 4-(Cytidine 5'-diphospho)-2-C-methyl-D-erythritol <=> 2-Phospho-4-(cytidine 5'-diphospho)-2-C-methyl-D-erythritol. Reaction R05634.
5. 2-Phospho-4-(cytidine 5'-diphospho)-2-C-methyl-D-erythritol <=> 2-C-Methyl-D-erythritol 2,4-cyclodiphosphate. Reaction R05637.
6. 2-C-Methyl-D-erythritol 2,4-cyclodiphosphate <=> 1-Hydroxy-2-methyl-2-butenyl 4-diphosphate. 2-C-Methyl-D-erythritol 2,4-cyclodiphosphate + 2 Reduced ferredoxin <=> 1-Hydroxy-2-methyl-2-butenyl 4-diphosphate + H2O + 2 Oxidized ferredoxin (R08689, EC 1.17.7.1). Catalysed by (E)-4-hydroxy-3-methylbut-2-enyl-diphosphate synthase: ispG (RY075_16725). Alternatively: 1-Hydroxy-2-methyl-2-butenyl 4-diphosphate + H2O + Oxidized flavodoxin <=> 2-C-Methyl-D-erythritol 2,4-cyclodiphosphate + Reduced flavodoxin (R10859, EC 1.17.7.3). Catalysed by (E)-4-hydroxy-3-methylbut-2-enyl-diphosphate synthase: ispG.
7. 1-Hydroxy-2-methyl-2-butenyl 4-diphosphate <=> Isopentenyl diphosphate. Reaction R05884.
8. Isopentenyl diphosphate <=> Dimethylallyl diphosphate (R01123, EC 5.3.3.2). Catalysed by isopentenyl-diphosphate Delta-isomerase: idi (RY075_18865).

Reaction sequence 9 (genes listed for only part of it)
1. D-Glucose 1-phosphate <=> ADP-glucose. ATP + D-Glucose 1-phosphate <=> Diphosphate + ADP-glucose (R00948, EC 2.7.7.27). Catalysed by glucose-1-phosphate adenylyltransferase: glgC (RY075_21605).
2. ADP-glucose <=> Amylose. ADP-glucose + Amylose <=> ADP + Amylose (R02421, EC 2.4.1.21). Catalysed by starch synthase: glgA (RY075_21600).
3. Amylose <=> Starch. Reaction R02110.
4. Starch <=> Maltodextrin. Starch + n H2O <=> (n+1) Maltodextrin (R11261, EC 3.2.1.68). Catalysed by isoamylase: glgX (RY075_11695).
5. Maltodextrin <=> 1-alpha-D-[(1->4)-alpha-D-Glucosyl](n-1)-alpha-D-glucopyranoside (R01824, EC 5.4.99.15). Catalysed by (1->4)-alpha-D-glucan 1-alpha-D-glucosylmutase: treY (RY075_11700).
6. 1-alpha-D-[(1->4)-alpha-D-Glucosyl](n-1)-alpha-D-glucopyranoside <=> alpha,alpha-Trehalose. 1-alpha-D-[(1->4)-alpha-D-Glucosyl](n-1)-alpha-D-glucopyranoside + H2O <=> alpha,alpha-Trehalose + Maltodextrin (R11256, EC 3.2.1.141). Catalysed by maltooligosyltrehalose trehalohydrolase: treZ (RY075_11705).

Reaction sequence 10 (genes listed for only part of it)
1. Chorismate <=> Anthranilate. Chorismate + Ammonia <=> Anthranilate + Pyruvate + H2O (R00985, EC 4.1.3.27). Catalysed by anthranilate synthase/phosphoribosyltransferase: trpD (RY075_12950). Alternatively: Chorismate + L-Glutamine <=> Anthranilate + Pyruvate + L-Glutamate (R00986, EC 4.1.3.27). Catalysed by anthranilate synthase/phosphoribosyltransferase: trpD.
2. Anthranilate <=> N-(5-Phospho-D-ribosyl)anthranilate. N-(5-Phospho-D-ribosyl)anthranilate + Diphosphate <=> Anthranilate + 5-Phospho-alpha-D-ribose 1-diphosphate (R01073, EC 2.4.2.18). Catalysed by anthranilate synthase/phosphoribosyltransferase: trpD.
3. N-(5-Phospho-D-ribosyl)anthranilate <=> 1-(2-Carboxyphenylamino)-1-deoxy-D-ribulose 5-phosphate. Reaction R03509.
4. 1-(2-Carboxyphenylamino)-1-deoxy-D-ribulose 5-phosphate <=> Indoleglycerol phosphate. Reaction R03508.
5. Indoleglycerol phosphate <=> L-Tryptophan. L-Serine + Indoleglycerol phosphate <=> L-Tryptophan + D-Glyceraldehyde 3-phosphate + H2O (R02722, EC 4.2.1.20). Catalysed by tryptophan synthase alpha chain: trpA (RY075_12965); tryptophan synthase beta chain: trpB (RY075_12960).

Reaction sequence 11 (genes listed for only part of it)
1. Acetyl-CoA + Oxaloacetate <=> Citrate. Reaction R00351.
2. Citrate <=> cis-Aconitate. Citrate <=> cis-Aconitate + H2O (R01325, EC 4.2.1.3). Catalysed by aconitate hydratase 2 / 2-methylisocitrate dehydratase: acnB (RY075_04410).
3. cis-Aconitate <=> Isocitrate. Isocitrate <=> cis-Aconitate + H2O (R01900, EC 4.2.1.3). Catalysed by aconitate hydratase 2 / 2-methylisocitrate dehydratase: acnB.
4. Isocitrate <=> Glyoxylate. Isocitrate <=> Succinate + Glyoxylate (R00479, EC 4.1.3.1). Catalysed by isocitrate/methylisocitrate lyase: aceA (RY075_01445).
5. Acetyl-CoA + Glyoxylate => (S)-Malate. Reaction R00472 or R00473 then R10612.
6. (S)-Malate <=> Oxaloacetate. (S)-Malate + NAD+ <=> Oxaloacetate + NADH + H+ (R00342, EC 1.1.1.37). Catalysed by malate dehydrogenase: mdh (RY075_20775).

Reaction sequence 12
1. 3-Methyl-2-oxobutanoic acid + Acetyl-CoA <=> alpha-Isopropylmalate. alpha-Isopropylmalate + CoA <=> Acetyl-CoA + 3-Methyl-2-oxobutanoic acid + H2O (R01213, EC 2.3.3.13). Catalysed by 2-isopropylmalate synthase: leuA (RY075_04195), leuA (RY075_17785).
2. alpha-Isopropylmalate <=> (2R,3S)-3-Isopropylmalate. alpha-Isopropylmalate <=> 2-Isopropylmaleate + H2O (R03968, EC 4.2.1.33). Catalysed by 3-isopropylmalate/(R)-2-methylmalate dehydratase large subunit: leuC (RY075_04185); 3-isopropylmalate/(R)-2-methylmalate dehydratase small subunit: leuD (RY075_04180). Then: (2R,3S)-3-Isopropylmalate <=> 2-Isopropylmaleate + H2O (R04001, EC 4.2.1.33). Catalysed by 3-isopropylmalate/(R)-2-methylmalate dehydratase large subunit: leuC; 3-isopropylmalate/(R)-2-methylmalate dehydratase small subunit: leuD.
3. (2R,3S)-3-Isopropylmalate => 4-Methyl-2-oxopentanoate. (2R,3S)-3-Isopropylmalate + NAD+ <=> (2S)-2-Isopropyl-3-oxosuccinate + NADH + H+ (R04426, EC 1.1.1.85). Catalysed by 3-isopropylmalate dehydrogenase: leuB (RY075_04190). Then: 4-Methyl-2-oxopentanoate + CO2 <=> (2S)-2-Isopropyl-3-oxosuccinate (R01652). Non-enzymatic.

Reaction sequence 13
1. Chorismate <=> Prephenate (R01715, EC 5.4.99.5). Catalysed by chorismate mutase / prephenate dehydratase: pheA (RY075_17125); chorismate mutase / prephenate dehydrogenase: tyrA (RY075_17340).
2. Prephenate <=> Phenylpyruvate. Prephenate <=> Phenylpyruvate + H2O + CO2 (R01373, EC 4.2.1.51). Catalysed by chorismate mutase / prephenate dehydratase: pheA.
3. Phenylpyruvate <=> L-Phenylalanine. L-Phenylalanine + 2-Oxoglutarate <=> Phenylpyruvate + L-Glutamate (R00694, EC 2.6.1.57, 2.6.1.9). Catalysed by histidinol-phosphate aminotransferase: hisC; aromatic-amino-acid transaminase: tyrB (RY075_01635).

Reaction sequence 14
1. L-Serine <=> O-Acetyl-L-serine. L-Serine + Acetyl-CoA <=> O-Acetyl-L-serine + CoA (R00586, EC 2.3.1.30). Catalysed by serine O-acetyltransferase: cysE (RY075_00845).
2. O-Acetyl-L-serine + Hydrogen sulfide <=> L-Cysteine. O-Acetyl-L-serine + Hydrogen sulfide <=> L-Cysteine + Acetate (R00897, EC 2.5.1.47). Catalysed by cysteine synthase: RY075_05555.

Reaction sequence 15 (genes listed for only part of it)
1. Dimethylallyl diphosphate + Isopentenyl diphosphate <=> Geranyl diphosphate. Dimethylallyl diphosphate + Isopentenyl diphosphate <=> Diphosphate + Geranyl diphosphate (R01658, EC 2.5.1.1). Catalysed by farnesyl diphosphate synthase: ispA (RY075_05415).
2. Geranyl diphosphate + Isopentenyl diphosphate <=> trans,trans-Farnesyl diphosphate. Geranyl diphosphate + Isopentenyl diphosphate <=> Diphosphate + trans,trans-Farnesyl diphosphate (R02003, EC 2.5.1.10). Catalysed by farnesyl diphosphate synthase: ispA.
3. trans,trans-Farnesyl diphosphate + Isopentenyl diphosphate <=> Geranylgeranyl diphosphate. Reaction R02061.

Reaction sequence 16 (genes listed for only part of it)
1. D-Glucose 1-phosphate <=> dTDP-glucose. Reaction R02328.
2. dTDP-glucose <=> dTDP-4-oxo-6-deoxy-D-glucose. dTDP-glucose <=> dTDP-4-oxo-6-deoxy-D-glucose + H2O (R06513, EC 4.2.1.46). Catalysed by dTDP-glucose 4,6-dehydratase: rfbB (RY075_14990).
3. dTDP-4-oxo-6-deoxy-D-glucose <=> dTDP-4-dehydro-beta-L-rhamnose. Reaction R06514.
4. dTDP-4-dehydro-beta-L-rhamnose <=> dTDP-L-rhamnose. dTDP-L-rhamnose + NADP+ <=> dTDP-4-dehydro-beta-L-rhamnose + NADPH + H+ (R02777, EC 1.1.1.133). Catalysed by dTDP-4-dehydrorhamnose reductase: rfbD (RY075_14985).

Reaction sequence 17 (genes listed for only part of it)
1. L-Glutamyl-tRNA(Glu) <=> (S)-4-Amino-5-oxopentanoate. Reaction R04109 (hemA), as in step 2 of reaction sequence 2.
2. (S)-4-Amino-5-oxopentanoate <=> 5-Aminolevulinate. Reaction R02272.
3. 5-Aminolevulinate <=> Porphobilinogen. Reaction R00036 (hemB), as in step 4 of reaction sequence 2.
4. Porphobilinogen <=> Hydroxymethylbilane. Reaction R00084 (hemC), as in step 5 of reaction sequence 2.
5. Hydroxymethylbilane <=> Uroporphyrinogen III. Reaction R03165 (hemD), as in step 6 of reaction sequence 2.
6. Uroporphyrinogen III <=> Precorrin 2. 2 S-Adenosyl-L-methionine + Uroporphyrinogen III <=> 2 S-Adenosyl-L-homocysteine + Precorrin 2 (R03194, EC 2.1.1.107). Catalysed by uroporphyrin-III C-methyltransferase / precorrin-2 dehydrogenase / sirohydrochlorin ferrochelatase: cysG (RY075_18175), cysG (RY075_21395); uroporphyrin-III C-methyltransferase: hemX (RY075_00965).
7. Precorrin 2 <=> Sirohydrochlorin. Precorrin 2 + NAD+ <=> Sirohydrochlorin + NADH + H+ (R03947, EC 1.3.1.76). Catalysed by uroporphyrin-III C-methyltransferase / precorrin-2 dehydrogenase / sirohydrochlorin ferrochelatase: cysG.
8. Sirohydrochlorin <=> Siroheme. Siroheme + 2 H+ <=> Fe2+ + Sirohydrochlorin (R02864, EC 4.99.1.4). Catalysed by uroporphyrin-III C-methyltransferase / precorrin-2 dehydrogenase / sirohydrochlorin ferrochelatase: cysG.

Reaction sequence 18 (genes listed for only part of it)
1. L-Aspartate <=> 4-Phospho-L-aspartate. Reaction R00480 (lysC, thrA), as in step 1 of reaction sequence 7.
2. 4-Phospho-L-aspartate <=> L-Aspartate 4-semialdehyde. Reaction R02291 (asd), as in step 2 of reaction sequence 7.
3. L-Aspartate 4-semialdehyde <=> (2S,4S)-4-Hydroxy-2,3,4,5-tetrahydrodipicolinate. Reaction R10147.
4. (2S,4S)-4-Hydroxy-2,3,4,5-tetrahydrodipicolinate <=> 2,3,4,5-Tetrahydrodipicolinate. 2,3,4,5-Tetrahydrodipicolinate + NAD+ + H2O <=> (2S,4S)-4-Hydroxy-2,3,4,5-tetrahydrodipicolinate + NADH + H+ (R04198, EC 1.17.1.8). Catalysed by 4-hydroxy-tetrahydrodipicolinate reductase: dapB (RY075_04030). Alternatively: 2,3,4,5-Tetrahydrodipicolinate + NADP+ + H2O <=> (2S,4S)-4-Hydroxy-2,3,4,5-tetrahydrodipicolinate + NADPH + H+ (R04199, EC 1.17.1.8). Catalysed by 4-hydroxy-tetrahydrodipicolinate reductase: dapB.
5. 2,3,4,5-Tetrahydrodipicolinate <=> LL-2,6-Diaminoheptanedioate. Reaction R07613.
6. LL-2,6-Diaminoheptanedioate <=> meso-2,6-Diaminoheptanedioate (R02735, EC 5.1.1.7). Catalysed by diaminopimelate epimerase: dapF (RY075_00995).
7. meso-2,6-Diaminoheptanedioate <=> L-Lysine. meso-2,6-Diaminoheptanedioate <=> L-Lysine + CO2 (R00451, EC 4.1.1.20). Catalysed by diaminopimelate decarboxylase: lysA (RY075_18515).

Reaction sequence 19 (genes listed for only part of it)
1. GTP <=> 2,5-Diamino-6-(5-phospho-D-ribosylamino)pyrimidin-4(3H)-one. GTP + 4 H2O <=> Formate + 2,5-Diamino-6-(5-phospho-D-ribosylamino)pyrimidin-4(3H)-one + 2 Orthophosphate (R00425, EC 3.5.4.25). Catalysed by GTP cyclohydrolase II: ribA (RY075_12870).
2. 2,5-Diamino-6-(5-phospho-D-ribosylamino)pyrimidin-4(3H)-one <=> 5-Amino-6-(5'-phosphoribosylamino)uracil. 2,5-Diamino-6-(5-phospho-D-ribosylamino)pyrimidin-4(3H)-one + H2O <=> 5-Amino-6-(5'-phosphoribosylamino)uracil + Ammonia (R03459, EC 3.5.4.26). Catalysed by diaminohydroxyphosphoribosylaminopyrimidine deaminase / 5-amino-6-(5-phosphoribosylamino)uracil reductase: ribD (RY075_05385).
3. 5-Amino-6-(5'-phosphoribosylamino)uracil <=> 5-Amino-6-(5'-phospho-D-ribitylamino)uracil. 5-Amino-6-(5'-phospho-D-ribitylamino)uracil + NADP+ <=> 5-Amino-6-(5'-phosphoribosylamino)uracil + NADPH + H+ (R03458, EC 1.1.1.193). Catalysed by diaminohydroxyphosphoribosylaminopyrimidine deaminase / 5-amino-6-(5-phosphoribosylamino)uracil reductase: ribD.
4. 5-Amino-6-(5'-phospho-D-ribitylamino)uracil <=> 5-Amino-6-(1-D-ribitylamino)uracil. 5-Amino-6-(5'-phospho-D-ribitylamino)uracil + H2O <=> 5-Amino-6-(1-D-ribitylamino)uracil + Orthophosphate (R07280, EC 3.1.3.104). Catalysed by FMN hydrolase / 5-amino-6-(5-phospho-D-ribitylamino)uracil phosphatase: yigB (RY075_01010).
5. New starting compound: D-Ribulose 5-phosphate <=> L-3,4-Dihydroxybutan-2-one 4-phosphate. D-Ribulose 5-phosphate <=> L-3,4-Dihydroxybutan-2-one 4-phosphate + Formate (R07281, EC 4.1.99.12). Catalysed by 3,4-dihydroxy 2-butanone 4-phosphate synthase: ribB (RY075_19875).
6. 5-Amino-6-(1-D-ribitylamino)uracil + L-3,4-Dihydroxybutan-2-one 4-phosphate <=> 6,7-Dimethyl-8-(D-ribityl)lumazine. 5-Amino-6-(1-D-ribitylamino)uracil + L-3,4-Dihydroxybutan-2-one 4-phosphate <=> 6,7-Dimethyl-8-(D-ribityl)lumazine + 2 H2O + Orthophosphate (R04457, EC 2.5.1.78). Catalysed by 6,7-dimethyl-8-ribityllumazine synthase: ribE (RY075_05390).
7. 6,7-Dimethyl-8-(D-ribityl)lumazine <=> Riboflavin. Reaction R00066.
8. Riboflavin <=> FMN. Reaction R00549.
9. FMN <=> FAD. Reaction R00161.

Reaction sequence 20 (genes listed for only part of it)
1. Ammonia <=> L-Glutamine. ATP + L-Glutamate + Ammonia <=> ADP + Orthophosphate + L-Glutamine (R00253, EC 6.3.1.2). Catalysed by glutamine synthetase: glnA (RY075_22950).
2. L-Glutamine <=> Carbamoyl phosphate. 2 ATP + L-Glutamine + HCO3- + H2O <=> 2 ADP + Orthophosphate + L-Glutamate + Carbamoyl phosphate (R00575, EC 6.3.5.5). Catalysed by carbamoyl-phosphate synthase large subunit: carB (RY075_04040); carbamoyl-phosphate synthase small subunit: carA (RY075_04035).
3. Carbamoyl phosphate <=> L-Citrulline. Carbamoyl phosphate + L-Ornithine <=> Orthophosphate + L-Citrulline (R01398, EC 2.1.3.3). Catalysed by ornithine carbamoyltransferase: argF (RY075_03130), argF (RY075_03180).
4. L-Citrulline <=> N-(L-Arginino)succinate. ATP + L-Citrulline + L-Aspartate <=> AMP + Diphosphate + N-(L-Arginino)succinate (R01954, EC 6.3.4.5). Catalysed by argininosuccinate synthase: argG (RY075_20450).
5. N-(L-Arginino)succinate <=> L-Arginine. N-(L-Arginino)succinate <=> Fumarate + L-Arginine (R01086, EC 4.3.2.1). Catalysed by argininosuccinate lyase: argH (RY075_22505).
6. L-Arginine <=> CO2 + Ammonia. Reaction R13308.

Reaction sequence 21 (genes listed for only part of it)
1. L-Valine <=> 3-Methyl-2-oxobutanoic acid. Reaction R01214 (ilvE), as in step 5 of reaction sequence 1.
2. 3-Methyl-2-oxobutanoic acid <=> 2-Dehydropantoate. 5,10-Methylenetetrahydrofolate + 3-Methyl-2-oxobutanoic acid + H2O <=> Tetrahydrofolate + 2-Dehydropantoate (R01226, EC 2.1.2.11). Catalysed by 3-methyl-2-oxobutanoate hydroxymethyltransferase: panB (RY075_04520).
3. 2-Dehydropantoate <=> (R)-Pantoate. Reaction R02472.
4. New starting compound: L-Aspartate <=> beta-Alanine. L-Aspartate <=> beta-Alanine + CO2 (R00489, EC 4.1.1.11). Catalysed by aspartate 1-decarboxylase: panD (RY075_04510).
5. (R)-Pantoate + beta-Alanine <=> Pantothenate. ATP + (R)-Pantoate + beta-Alanine <=> AMP + Diphosphate + Pantothenate (R02473, EC 6.3.2.1). Catalysed by pantoate--beta-alanine ligase: panC (RY075_04515).

Further reactions
* 3-Oxo-OPC8-CoA <=> OPC6-CoA. OPC6-CoA + Acetyl-CoA <=> CoA + 3-Oxo-OPC8-CoA (R07891, EC 2.3.1.16). Catalysed by acetyl-CoA acyltransferase: fadI (RY075_16170), fadA (RY075_22150).
* 3-Oxo-OPC6-CoA <=> OPC4-CoA. OPC4-CoA + Acetyl-CoA <=> CoA + 3-Oxo-OPC6-CoA (R07895, EC 2.3.1.16). Catalysed by acetyl-CoA acyltransferase: fadI, fadA.
* 3-Oxo-OPC4-CoA <=> (+)-7-Isojasmonic acid CoA. (+)-7-Isojasmonic acid CoA + Acetyl-CoA <=> CoA + 3-Oxo-OPC4-CoA (R07899, EC 2.3.1.16). Catalysed by acetyl-CoA acyltransferase: fadI, fadA.
* Acetyl-CoA <=> Acetoacetyl-CoA. 2 Acetyl-CoA <=> CoA + Acetoacetyl-CoA (R00238, EC 2.3.1.16). Catalysed by acetyl-CoA acyltransferase: fadI, fadA.
* 2-Phosphoglycolate <=> Glycolate. 2-Phosphoglycolate + H2O <=> Glycolate + Orthophosphate (R01334, EC 3.1.3.18). Catalysed by phosphoglycolate phosphatase: gph (RY075_21410).
* Glyoxylate + L-Glutamate <=> 2-Oxoglutarate + Glycine. Glycine + 2-Oxoglutarate <=> Glyoxylate + L-Glutamate (R00372, EC 2.6.1.-). Catalysed by 2-aminoadipate transaminase: RY075_17615.
* Glycine <=> L-Serine. 5,10-Methylenetetrahydrofolate + Glycine + H2O <=> Tetrahydrofolate + L-Serine (R00945, EC 2.1.2.1). Catalysed by glycine hydroxymethyltransferase: glyA (RY075_16880).
* Hydroxypyruvate <=> D-Glycerate. D-Glycerate + NAD+ <=> Hydroxypyruvate + NADH + H+ (R01388, EC 1.1.1.81). Catalysed by glyoxylate/hydroxypyruvate/2-ketogluconate reductase: ghrB (RY075_01170); glyoxylate/hydroxypyruvate reductase: ghrA (RY075_08390).
* Hydroxypyruvate <=> D-Glycerate. D-Glycerate + NADP+ <=> Hydroxypyruvate + NADPH + H+ (R01392, EC 1.1.1.79, 1.1.1.81). Catalysed by glyoxylate/hydroxypyruvate/2-ketogluconate reductase: ghrB; glyoxylate/hydroxypyruvate reductase: ghrA.
* Glycine <=> Ammonia. Glycine + Tetrahydrofolate + NAD+ <=> 5,10-Methylenetetrahydrofolate + Ammonia + CO2 + NADH + H+ (R01221, EC 1.4.1.27). Catalysed by dihydrolipoyl dehydrogenase: lpdA (RY075_04395); glycine cleavage system T protein (aminomethyltransferase): gcvT (RY075_18965); glycine cleavage system H protein: gcvH (RY075_18960).
* 3,4-Dihydroxy-L-phenylalanine <=> 4,5-seco-Dopa. 3,4-Dihydroxy-L-phenylalanine + Oxygen <=> 4,5-seco-Dopa (R08836, EC 1.13.11.-). Catalysed by 4,5-DOPA dioxygenase extradiol: ygiD (RY075_19845).
* D-Mannose 6-phosphate <=> D-Mannose 1-phosphate (R01818, EC 5.4.2.8). Catalysed by phosphomannomutase: cpsG (RY075_15025).
* D-Mannose 1-phosphate <=> GDP-mannose. GTP + D-Mannose 1-phosphate <=> Diphosphate + GDP-mannose (R00885, EC 2.7.7.13). Catalysed by mannose-1-phosphate guanylyltransferase: cpsB (RY075_15030).
* Anthraniloyl-CoA <=> 2-Methylquinolin-4-ol. Anthraniloyl-CoA + 2 Malonyl-CoA <=> 2-Methylquinolin-4-ol + 3 CO2 + 3 CoA (R12049, EC 2.3.1.-). Catalysed by acyl carrier protein: RY075_21830.

The pathway described above: Biosynthesis of secondary metabolites - Enterobacter sp. JJBC
KEGG pathway entj01110
Class: Pathway map
